1391726.3 (emmamglass/Bacterial_Pathogens_GENRE_Database): Phenylalanine metabolism
Organism: Helicobacter pylori 26695-1
7 reactions and 8 genes.
The model file names no subsystems; reactions are grouped by the subsystem or pathway that their identifiers have in BiGG, VMH, KEGG or MetaCyc, so a group may be only a fragment of its pathway.
Gene identifiers with a prefix, such as hpy:HP0294, appear to be sequence matches in KEGG and can belong to other species.

1. 2-phenylacetamide amidohydrolase (rxn32389_c), EC 3.5.1.4
   2-Phenylacetamide + H2O + H+ ⇌ NH3 + PACT  (cytosol)
   Genes: hpy:HP0294 or vei:Veis_0353

2. Phenylacetate-Coa Ligase (rxn30045_c), EC 6.2.1.30
   PACT + ATP + CoA → Phenylacetyl-CoA + PPi + AMP + 2 H+  (cytosol)
   Genes: dwd:DSCW_47150

3. D-phenylalanine:(acceptor) oxidoreductase (deaminating) (rxn05991_c), EC 1.4.99.1
   D-Phenylalanine + H2O + A ⇌ NH3 + Phenylpyruvate + AH2  (cytosol)
   Genes: hpy:HP0943

4. Phenylalanine Transaminase (rxn38254_c), EC 2.6.1.1, 2.6.1.5, 2.6.1.57
   Phenylpyruvate + L-Glutamate ⇌ L-Phenylalanine + 2-Oxoglutarate  (cytosol)
   Genes: mdv:C5Q96_00430 or hpy:HP0672

5. 2-hydroxy-6-ketononotrienedioate hydrolase (rxn04604_c), EC 3.7.1.-, 3.7.1.14
   2-Hydroxy-6-ketononatrienedioate + H2O → H+ + Fumarate + Oxopent-4-enoate  (cytosol)
   Genes: crx:CRECT_1183

6. 2-oxopent-4-enoate hydratase (rxn01893_c), EC 4.2.1.80
   Oxopent-4-enoate + H2O ⇌ 4-Hydroxy-2-oxovalerate  (cytosol)
   Genes: ebw:BWG_0239

7. 2-Hydroxy-6-Oxonona-2,4-Diene-1,9-Dioate Succinylhydrolase (rxn01895_c), EC 3.7.1.-, 3.7.1.14
   2-Hydroxy-6-oxonona-2,4-diene-1,9-dioate + H2O → Succinate + H+ + Oxopent-4-enoate  (cytosol)
   Genes: crx:CRECT_1183

Genes: mdv:C5Q96_00430, hpy:HP0672, ebw:BWG_0239, dwd:DSCW_47150, hpy:HP0294, vei:Veis_0353, hpy:HP0943, crx:CRECT_1183